Purine and Pyrimidine Biosynthesis in an organism or community that the file does not name
Subsystem of P_merdae (behzadk/ParaGEM), a genome-scale metabolic model of an organism or community that the file does not name. It holds 23 reactions and 24 genes.
The model file names no subsystems; reactions are grouped by the subsystem or pathway that their identifiers have in BiGG, VMH, KEGG or MetaCyc, so a group may be only a fragment of its pathway.

reaction | equation | compartment | EC | gene rule | PMID
ADSS: Adenylosuccinate synthase | L-Aspartate + GTP + IMP -> N6-(1,2-Dicarboxyethyl)-AMP + GDP + 2 H+ + Phosphate | cytosol | 6.3.4.4 | EDN87359_1 | -
ADSL1r: Adenylsuccinate lyase | N6-(1,2-Dicarboxyethyl)-AMP <-> AMP + Fumarate | cytosol | 4.3.2.2 | EDN87085_1 | -
ADSL2r: Adenylosuccinate lyase | (S)-2-[5-Amino-1-(5-phospho-D-ribosyl)imidazole-4-carboxamido]succinate <-> 5-Amino-1-(5-Phospho-D-ribosyl)imidazole-4-carboxamide + Fumarate | cytosol | 4.3.2.2 | EDN87085_1 | -
AICART: Phosphoribosylaminoimidazolecarboxamide formyltransferase | 10-Formyltetrahydrofolate + 5-Amino-1-(5-Phospho-D-ribosyl)imidazole-4-carboxamide <-> 5-Formamido-1-(5-phospho-D-ribosyl)imidazole-4-carboxamide + 5,6,7,8-Tetrahydrofolate | cytosol | 2.1.2.3 | EDN84461_1 or EDN86825_1 | -
IMPC: IMP cyclohydrolase | H2O + IMP <-> 5-Formamido-1-(5-phospho-D-ribosyl)imidazole-4-carboxamide | cytosol | 3.5.4.10 | EDN84461_1 or EDN86825_1 | -
GARFT: Phosphoribosylglycinamide formyltransferase | 10-Formyltetrahydrofolate + N1-(5-Phospho-D-ribosyl)glycinamide <-> N2-Formyl-N1-(5-phospho-D-ribosyl)glycinamide + H+ + 5,6,7,8-Tetrahydrofolate | cytosol | 2.1.2.2 | EDN85730_1 | -
PRFGS: Phosphoribosylformylglycinamidine synthase | ATP + N2-Formyl-N1-(5-phospho-D-ribosyl)glycinamide + L-Glutamine + H2O -> ADP + 2-(Formamido)-N1-(5-phospho-D-ribosyl)acetamidine + L-Glutamate + H+ + Phosphate | cytosol | 6.3.5.3 | EDN85249_1 | -
PRAIS: Phosphoribosylaminoimidazole synthase | ATP + 2-(Formamido)-N1-(5-phospho-D-ribosyl)acetamidine -> ADP + 5-amino-1-(5-phospho-D-ribosyl)imidazole + 2 H+ + Phosphate | cytosol | 6.3.3.1 | EDN87622_1 | -
DHORDfum: Fumarate dependent DHORD | (S)-Dihydroorotate + Fumarate -> Orotate + Succinate | cytosol | 1.3.98.1 | - | -
ORPT: Orotate phosphoribosyltransferase | Orotidine 5'-phosphate + Diphosphate <-> Orotate + 5-Phospho-alpha-D-ribose 1-diphosphate | cytosol | 2.4.2.10 | EDN87118_1 | -
GLUPRT: Glutamine phosphoribosyldiphosphate amidotransferase | L-Glutamine + H2O + 5-Phospho-alpha-D-ribose 1-diphosphate -> L-Glutamate + Diphosphate + 5-Phospho-beta-D-ribosylamine | cytosol | 2.4.2.14 | EDN85806_1 or EDN86771_1 | -
PRAGSr: Phosphoribosylglycinamide synthase | ATP + Glycine + 5-Phospho-beta-D-ribosylamine <-> ADP + N1-(5-Phospho-D-ribosyl)glycinamide + H+ + Phosphate | cytosol | 6.3.4.13 | EDN85666_1 | -
GART: GAR transformylase-T | ATP + Formate + N1-(5-Phospho-D-ribosyl)glycinamide -> ADP + N2-Formyl-N1-(5-phospho-D-ribosyl)glycinamide + H+ + Phosphate | cytosol | 2.1.2.- | EDN87038_1 | -
ASPCT: Aspartate carbamoyltransferase | L-Aspartate + Carbamoyl phosphate -> N-Carbamoyl-L-aspartate + H+ + Phosphate | cytosol | 2.1.3.2 | EDN86758_1 or EDN86769_1 or (EDN86758_1 and EDN86759_1) | -
DHORTS: Dihydroorotase | (S)-Dihydroorotate + H2O <-> N-Carbamoyl-L-aspartate + H+ | cytosol | 3.5.2.3 | EDN86769_1 or EDN88074_1 | -
CTPS2: CTP synthase (glutamine) | ATP + L-Glutamine + H2O + UTP -> ADP + CTP + L-Glutamate + 2 H+ + Phosphate | cytosol | 6.3.4.2 | EDN84552_1 | -
DHORD5: Dihydroorotic acid (menaquinone-8) | (S)-Dihydroorotate + Menaquinone 8 -> Menaquinol 8 + Orotate | cytosol | - | EDN86425_1 and EDN86426_1 | -
IMPD: IMP dehydrogenase | H2O + IMP + NAD+ -> H+ + NADH + Xanthosine 5'-phosphate | cytosol | 1.1.1.205 | EDN87751_1 | -
GMPS: GMP synthase | ATP + Ammonium + Xanthosine 5'-phosphate -> AMP + GMP + 2 H+ + Diphosphate | cytosol | 6.3.5.2 | EDN85875_1 | -
GK2: Guanylate kinase  GMPdATP | DATP + GMP <-> DADP + GDP | cytosol | 2.7.4.8 | EDN85890_1 | -
GMPS2: GMP synthase | ATP + L-Glutamine + H2O + Xanthosine 5'-phosphate -> AMP + L-Glutamate + GMP + 2 H+ + Diphosphate | cytosol | 6.3.5.2 | EDN85875_1 | -
OMPDC: Orotidine-5'-phosphate decarboxylase | H+ + Orotidine 5'-phosphate -> CO2 + UMP | cytosol | 4.1.1.23 | EDN87620_1 | -
PRASCSi: Phosphoribosylaminoimidazolesuccinocarboxamide synthase | 5-amino-1-(5-phospho-D-ribosyl)imidazole-4-carboxylate + L-Aspartate + ATP -> (S)-2-[5-Amino-1-(5-phospho-D-ribosyl)imidazole-4-carboxamido]succinate + ADP + H+ + Phosphate | cytosol | 6.3.2.6 | EDN87734_1 | -

Genes: EDN87085_1, EDN87359_1, EDN84461_1, EDN86825_1, EDN86758_1, EDN86769_1, EDN86759_1, EDN84552_1, EDN86425_1, EDN86426_1, EDN88074_1, EDN85730_1, EDN87038_1, EDN85890_1, EDN85806_1, EDN86771_1, EDN85875_1, EDN87751_1, EDN87620_1, EDN87118_1, EDN85666_1, EDN87622_1, EDN87734_1, EDN85249_1